# Biotin metabolism - Corynebacterium sp. Z-1
KEGG pathway core00780
Organism: Corynebacterium sp. Z-1 (Prokaryotes > Bacteria > Actinomycetota > Corynebacterium)
Derived from the reference map by orthology, which does not show that the pathway is active here.
Only part of this genome's gene assignments is listed here.
Class: Metabolism > Metabolism of cofactors and vitamins

Reactions
  3-Ketoglutaryl-[acp] methyl ester => 3-Hydroxyglutaryl-[acp] methyl ester. 3-Ketoglutaryl-[acp] methyl ester + NADPH + H+ <=> 3-Hydroxyglutaryl-[acp] methyl ester + NADP+ (R10116, EC 1.1.1.100). Catalysed by 3-oxoacyl-[acyl-carrier protein] reductase: RIU96_10405.
  3-Ketopimeloyl-[acp] methyl ester => 3-Hydroxypimeloyl-[acp] methyl ester. 3-Ketopimeloyl-[acp] methyl ester + NADPH + H+ <=> 3-Hydroxypimeloyl-[acp] methyl ester + NADP+ (R10120, EC 1.1.1.100). Catalysed by 3-oxoacyl-[acyl-carrier protein] reductase: RIU96_10405.
  7,8-Diaminononanoate => Dethiobiotin. ATP + 7,8-Diaminononanoate + CO2 <=> ADP + Orthophosphate + Dethiobiotin (R03182, EC 6.3.3.3). Catalysed by dethiobiotin synthetase: bioD (RIU96_11730).
  Dethiobiotin => Biotin. Dethiobiotin + Sulfur donor + 2 S-Adenosyl-L-methionine + 2 e- + 2 H+ <=> Biotin + 2 L-Methionine + 2 5'-Deoxyadenosine (R01078, EC 2.8.1.6). Catalysed by biotin synthase: bioB (RIU96_02490).
  8-Amino-7-(carboxyamino)nonanoate => Dethiobiotin. 8-Amino-7-(carboxyamino)nonanoate + ATP <=> Dethiobiotin + ADP + Orthophosphate (R12934, EC 6.3.3.3). Catalysed by dethiobiotin synthetase: bioD.
